AGORA2 Bacteroides fragilis CL07T00C01: Nucleotide sugar metabolism
Organism: Bacteroides fragilis CL07T00C01
8 reactions and 34 genes.

1. GTP:alpha-D-glucose-1-phosphate guanylyltransferase
   D-Glucose 1-phosphate + GTP + H+ → GDP-glucose + Diphosphate  (cytosol)
   Genes: HMPREF1055_RS18985 or WP_005787574.1

2. dATP:depurinated-DNA purinetransferase
   dATP + Depurinated DNA + H+ ⇌ DNA adenine + Deoxyribose triphosphate  (cytosol)
   Genes: WP_005788030.1 or HMPREF1055_RS20735

3. CDP-3,6-dideoxy-D-glucose 2-epimerase
   CDP-3,6-dideoxy-D-glucose ⇌ CDP-3,6-dideoxy-D-mannose  (cytosol)
   Genes: WP_005799504.1 or HMPREF1055_RS16780 or WP_005798408.1 or HMPREF1055_RS03650 or WP_005786937.1 or HMPREF1055_RS13185 or WP_005797197.1 or HMPREF1055_RS13225 or WP_005795845.1 or WP_032535108.1 or HMPREF1055_RS16570 or HMPREF1055_RS07885

4. ADP:glucose-1-phosphate adenylyltransferase
   ADP + D-Glucose 1-phosphate + H+ ⇌ ADP alpha-D-glucoside(2-) + phosphate  (cytosol)
   Genes: WP_005786535.1

5. Glucose-1-Phosphate Thymidylyltransferase, EC 2.7.7.24
   dTTP + D-Glucose 1-phosphate + H+ → dTDP-glucose(2-) + Diphosphate  (cytosol)
   Genes: WP_005795876.1 or HMPREF1055_RS21140 or HMPREF1055_RS05180 or HMPREF1055_RS15205 or HMPREF1055_RS11820 or WP_005796173.1 or WP_005793439.1 or WP_005790602.1 or WP_005795249.1 or HMPREF1055_RS13145

6. DTDPglucose 4, 6-Dehydratase, EC 4.2.1.46
   dTDP-glucose(2-) → dTDP-4-dehydro-6-deoxy-alpha-D-glucose(2-) + H2O  (cytosol)
   Genes: WP_005790599.1 or WP_005796170.1 or HMPREF1055_RS11835 or HMPREF1055_RS05185

7. ADP:D-ribose-5-phosphate adenylyltransferase
   ADP + H+ + alpha-D-Ribose 5-phosphate ⇌ ADPribose + phosphate  (cytosol)
   Genes: HMPREF1055_RS15265

8. ATP:D-ribose-5-phosphate 1-phosphotransferase
   ATP + alpha-D-Ribose 5-phosphate ⇌ ADP + H+ + D-Ribose 1,5-bisphosphate  (cytosol)
   Genes: WP_005784663.1 or HMPREF1055_RS11110

Genes: HMPREF1055_RS18985, WP_005787574.1, WP_005788030.1, HMPREF1055_RS20735, WP_005799504.1, HMPREF1055_RS16780, WP_005798408.1, HMPREF1055_RS03650, WP_005786937.1, HMPREF1055_RS13185, WP_005797197.1, HMPREF1055_RS13225, WP_005795845.1, WP_032535108.1, HMPREF1055_RS16570, HMPREF1055_RS07885, WP_005786535.1, WP_005795876.1, HMPREF1055_RS21140, HMPREF1055_RS05180, HMPREF1055_RS15205, HMPREF1055_RS11820, WP_005796173.1, WP_005793439.1, WP_005790602.1, WP_005795249.1, HMPREF1055_RS13145, HMPREF1055_RS15265, WP_005784663.1, HMPREF1055_RS11110, WP_005790599.1, WP_005796170.1, HMPREF1055_RS11835, HMPREF1055_RS05185